Organism: Homo sapiens
Category: Metabolic

Reactions:
1. NADH + Dihydroxyacetone phosphate + Hydrogen Ion => NAD + Glycerol 3-phosphate; enzyme: Glycerol-3-phosphate dehydrogenase [NAD(+)], cytoplasmic (GPD1)
2. Anteisopentacosanoyl-CoA + Glycerol 3-phosphate => Coenzyme A + LPA(a-25:0/0:0); enzyme: Glycerol-3-phosphate acyltransferase 1, mitochondrial (GPAM)
3. LPA(a-25:0/0:0) + Isoheptadecanoyl-CoA => Coenzyme A + PA(a-25:0/i-17:0); enzyme: 1-acyl-sn-glycerol-3-phosphate acyltransferase alpha (AGPAT1)
4. Water + PA(a-25:0/i-17:0) => Phosphate + DG(a-25:0/i-17:0/0:0); enzyme: Phosphatidate phosphatase LPIN1 (LPIN1)
5. Octanoyl-CoA + DG(a-25:0/i-17:0/0:0) => Coenzyme A + TG(a-25:0/i-17:0/8:0); enzyme: Diacylglycerol O-acyltransferase 1 (DGAT1)

Linked pathways:
Glycolysis via Dihydroxyacetone phosphate

Proteins:
Glycerol-3-phosphate acyltransferase 1, mitochondrial (GPAM, Q9HCL2); Glycerol-3-phosphate dehydrogenase [NAD(+)], cytoplasmic (GPD1, P21695); 1-acyl-sn-glycerol-3-phosphate acyltransferase alpha (AGPAT1, Q99943); Diacylglycerol O-acyltransferase 1 (DGAT1, O75907); Phosphatidate phosphatase LPIN1 (LPIN1, Q14693)

Metabolites:
Anteisopentacosanoyl-CoA; Coenzyme A; DG(a-25:0/i-17:0/0:0); Dihydroxyacetone phosphate; Glycerol 3-phosphate; Hydrogen Ion; Isoheptadecanoyl-CoA; LPA(a-25:0/0:0); NAD; NADH; Octanoyl-CoA; PA(a-25:0/i-17:0); Phosphate; TG(a-25:0/i-17:0/8:0); Water

Description:
A triglyceride (TG, triacylglycerol, TAG, or triacylglyceride) is an ester derived from glycerol and three fatty acids. Triglycerides are the main constituents of body fat in humans and other animals, as well as vegetable fat. They are also present in the blood to enable the bidirectional transference of adipose fat and blood glucose from the liver, and are a major component of human skin oils. (Wikipedia) De novo biosynthesis of triglycerides is also known as the phosphatidic acid pathway, and it is mainly associated with the liver and adipose tissue. All membrane-localized enzymes are coloured dark green in the image. First, dihydroxyacetone phosphate (or glycerone phosphate) from glycolysis is used by the cytosolic enzyme glycerol-3-phosphate dehydrogenase [NAD(+)] to synthesize sn-glycerol 3-phosphate. Second, the mitochondrial outer membrane enzyme glycerol-3-phosphate acyltransferase esterifies an acyl-group to the sn-1 position of sn-glycerol 3-phosphate to form 1-acyl-sn-glycerol 3-phosphate (lysophosphatidic acid or LPA). The next three steps are localized to the endoplasmic reticulum membrane. The enzyme 1-acyl-sn-glycerol-3-phosphate acyltransferase converts LPA into phosphatidic acid (1,2-diacyl-sn-glycerol 3-phosphate) by esterifying an acyl-group to the sn-2 position of the glycerol backbone. Next, magnesium-dependent phosphatidate phosphatase catalyzes the conversion of phosphatidic acid into diacylglycerol. Last, the enzyme diacylglycerol O-acyltransferase synthesizes triacylglycerol from diacylglycerol and a fatty acyl-CoA.

References:
PMID 18238778, PMID 21873652, PMID 16214399, PMID 8944226, PMID 24549054, PMID 7772607, PMID 14702039, PMID 17974005

Pathway: De Novo Triacylglycerol Biosynthesis TG(a-25:0/i-17:0/8:0) (SMP0039415, PW040319)